One subsystem of KBase model GCF_000023445.1, a genome-scale metabolic model of Maridesulfovibrio salexigens DSM 2638: 8 reactions and 14 genes.
The model file names no subsystems; reactions are grouped by the subsystem or pathway that their identifiers have in BiGG, VMH, KEGG or MetaCyc, so a group may be only a fragment of its pathway.

reaction | equation | compartment | EC | gene rule | PMID
hydrogenase (ubiquinone-8: 2 protons) | 2 H+ [cytosol] + H2 [cytosol] + Ubiquinone-8 [cytosol] -> 2 H+ [extracellular space] + Ubiquinol-8 [cytosol] | several | 1.18.99.1 | DESAL_RS00450 | -
succinate dehyrdogenase | FADH2 + Ubiquinone-8 -> FAD + H+ + Ubiquinol-8 | cytosol | - | DESAL_RS03625 and DESAL_RS03630 | -
quinone reductase | NADH + H+ + 2-Demethylmenaquinone 8 -> NAD + 2-Demethylmenaquinol 8 | cytosol | 1.6.5.2, 1.6.5.3 | DESAL_RS11445 and DESAL_RS13030 and DESAL_RS01765 | -
formate dehydrogenase (quinone-8: 2 protons) | Formate [cytosol] + 3 H+ [cytosol] + Ubiquinone-8 [cytosol] -> CO2 [cytosol] + 2 H+ [extracellular space] + Ubiquinol-8 [cytosol] | several | 1.2.2.1 | DESAL_RS13430 and DESAL_RS09640 and DESAL_RS13435 and DESAL_RS01885 and DESAL_RS09645 | -
Nitrate reductase (Ubiquinol-8) | 2 H+ [cytosol] + Nitrate [cytosol] + Ubiquinol-8 [cytosol] -> H2O [cytosol] + 2 H+ [extracellular space] + Nitrite [cytosol] + Ubiquinone-8 [cytosol] | several | 1.7.99.4 | DESAL_RS14440 | -
NADH dehydrogenase (menaquinone-8 & 0 protons) | NADH + H+ + Menaquinone 8 -> NAD + Menaquinol 8 | cytosol | 1.6.5.3 | DESAL_RS11445 and DESAL_RS13030 and DESAL_RS01765 | -
cytochrome oxidase bd (menaquinol-8: 2 protons) | 0.5 O2 [cytosol] + 2 H+ [cytosol] + Menaquinol 8 [cytosol] -> H2O [cytosol] + 2 H+ [extracellular space] + Menaquinone 8 [cytosol] | several | - | DESAL_RS00450 or DESAL_RS00445 | -
glycerol-3-phosphate dehydrogenase (menaquinone-8) | Glycerol-3-phosphate + Menaquinone 8 -> Glycerone-phosphate + Menaquinol 8 | cytosol | 1.1.99.5 | DESAL_RS16020 | -

Genes: DESAL_RS00450, DESAL_RS03625, DESAL_RS03630, DESAL_RS11445, DESAL_RS13030, DESAL_RS01765, DESAL_RS13430, DESAL_RS09640, DESAL_RS13435, DESAL_RS01885, DESAL_RS09645, DESAL_RS16020, DESAL_RS14440, DESAL_RS00445

Subsystem: Oxidative Phosphorylation